Pathway: 2-Oxocarboxylic acid metabolism - Acinetobacter sp. C26M
KEGG pathway accz01210
Organism: Acinetobacter sp. C26M
Projected from a reference pathway through KEGG orthologs, so not all of it need apply to this organism.
Only part of this genome's gene assignments is listed here.
Class: Pathway map

2-Oxocarboxylic acids, also called 2-oxo acids and alpha-keto acids, are the most elementary set of metabolites that includes pyruvate (2-oxopropanoate), 2-oxobutanoate, oxaloacetate (2-oxosuccinate) and 2-oxoglutarate. This diagram illustrates the architecture of chain extension and modification reaction modules for 2-oxocarboxylic acids. The chain extension module RM001 is a tricarboxylic pathway where acetyl-CoA derived carbon is used to extend the chain length by one. The chain modification modules RM002 (including RM032) and RM033, together with a reductive amination step (RC00006 or RC00036), generate basic and branched-chain amino acids, respectively. The modification module RM030 is used in the biosynthesis of glucosinolates, a class of plant secondary metabolites, for conversion to oxime followed by addition of thio-glucose moiety. Furthermore, the chain extension from 2-oxoadipate to 2-oxosuberate is followed by coenzyme B biosynthesis in methonogenic archaea.

Ornithine biosynthesis, glutamate => ornithine (module M00028, partly present):
1) L-Glutamate => N-Acetyl-L-glutamate. Acetyl-CoA + L-Glutamate <=> CoA + N-Acetyl-L-glutamate (R00259, EC 2.3.1.1). Catalysed by amino-acid N-acetyltransferase: argA (NDN11_17840).
2) N-Acetyl-L-glutamate => N-Acetyl-L-glutamate 5-phosphate. ATP + N-Acetyl-L-glutamate <=> ADP + N-Acetyl-L-glutamate 5-phosphate (R02649, EC 2.7.2.8). Catalysed by acetylglutamate kinase: argB (NDN11_04550).
3) N-Acetyl-L-glutamate 5-phosphate => N-Acetyl-L-glutamate 5-semialdehyde. N-Acetyl-L-glutamate 5-semialdehyde + Orthophosphate + NADP+ <=> N-Acetyl-L-glutamate 5-phosphate + NADPH + H+ (R03443, EC 1.2.1.38). Catalysed by N-acetyl-gamma-glutamyl-phosphate reductase: argC (NDN11_08355).
4) N-Acetyl-L-glutamate 5-semialdehyde => N-Acetylornithine. Reaction R02283.
5) N-Acetylornithine => L-Ornithine. Reaction R00669 or R02282.

Further reactions:
* Pyruvate => (S)-2-Acetolactate. (S)-2-Acetolactate + CO2 <=> 2 Pyruvate (R00226, EC 2.2.1.6). Catalysed by acetolactate synthase I/III small subunit: ilvN (NDN11_02790).
* 2-Oxobutanoate => (S)-2-Aceto-2-hydroxybutanoate. Pyruvate + 2-Oxobutanoate <=> (S)-2-Aceto-2-hydroxybutanoate + CO2 (R08648, EC 2.2.1.6). Catalysed by acetolactate synthase I/III small subunit: ilvN.
* L-Aspartate => 4-Phospho-L-aspartate. ATP + L-Aspartate <=> ADP + 4-Phospho-L-aspartate (R00480, EC 2.7.2.4). Catalysed by aspartate kinase: NDN11_06440.
* 2-Oxoglutarate => Succinyl-CoA. 2-Oxoglutarate + CoA + NAD+ <=> Succinyl-CoA + CO2 + NADH + H+ (R08549, EC 1.2.1.105). Catalysed by dihydrolipoyl dehydrogenase: lpdA (NDN11_13990); 2-oxoglutarate dehydrogenase E2 component (dihydrolipoamide succinyltransferase): odhB (NDN11_13995).
* 2-Oxoadipate => Glutaryl-CoA. 2-Oxoadipate + CoA + NAD+ <=> Glutaryl-CoA + CO2 + NADH + H+ (R01933, EC 1.2.1.-). Catalysed by dihydrolipoyl dehydrogenase: lpdA; 2-oxoglutarate dehydrogenase E2 component (dihydrolipoamide succinyltransferase): odhB.
* Pyruvate => Acetyl-CoA. Pyruvate + CoA + NAD+ <=> Acetyl-CoA + CO2 + NADH + H+ (R00209, EC 1.2.1.104). Catalysed by pyruvate dehydrogenase E1 component: aceE (NDN11_00815); dihydrolipoyl dehydrogenase: lpdA.
* 3-Methyl-2-oxobutanoic acid => 2-Methylpropanoyl-CoA. 3-Methyl-2-oxobutanoic acid + CoA + NAD+ <=> 2-Methylpropanoyl-CoA + CO2 + NADH + H+ (R01210, EC 1.2.1.25). Catalysed by dihydrolipoyl dehydrogenase: lpdA.
* (S)-3-Methyl-2-oxopentanoic acid => (S)-2-Methylbutanoyl-CoA. (S)-3-Methyl-2-oxopentanoic acid + CoA + NAD+ <=> (S)-2-Methylbutanoyl-CoA + CO2 + NADH + H+ (R03171, EC 1.2.1.25). Catalysed by dihydrolipoyl dehydrogenase: lpdA.
* 4-Methyl-2-oxopentanoate => 3-Methylbutanoyl-CoA. 4-Methyl-2-oxopentanoate + CoA + NAD+ <=> 3-Methylbutanoyl-CoA + CO2 + NADH + H+ (R01651, EC 1.2.1.25). Catalysed by dihydrolipoyl dehydrogenase: lpdA.

Modules complete in this genome:
* Citrate cycle, second carbon oxidation, 2-oxoglutarate => oxaloacetate (M00011)
